Sulfur metabolism in Thauera humireducens
Subsystem of KBase model GCF_001051995.2, a genome-scale metabolic model of Thauera humireducens. It holds 4 reactions and 4 genes.
The model file names no subsystems; reactions are grouped by the subsystem or pathway that their identifiers have in BiGG, VMH, KEGG or MetaCyc, so a group may be only a fragment of its pathway.

reaction | equation | compartment | EC | gene rule | PMID
rxn05256_c0: AMP,sulfite:thioredoxin-disulfide oxidoreductase(adenosine-5'-phosphosulfate-forming) | APS + trdrd => AMP + H+ + Sulfite + trdox | cytosol | 1.8.4.10 | AC731_RS17355 | -
rxn00623_c0: hydrogen-sulfide:NADP+ oxidoreductase | 3 H2O + 3 NADP + H2S <=> 3 NADPH + 3 H+ + Sulfite | cytosol | 1.8.1.2, 1.8.2.2 | AC731_RS17365 | -
rxn05239_c0: adenosine 3',5'-bisphosphate,sulfite:oxidized-thioredoxin oxidoreductase (3'-phosphoadenosine-5'-phosphosulfate -forming) | 3-phosphoadenylylsulfate + trdrd => Adenosine 3-5-bisphosphate + H+ + Sulfite + trdox | cytosol | 1.8.4.8 | AC731_RS17355 | -
rxn08468_c0: FMNH2-dependent monooxygenase (methanesulfonate) | O2 + FMNH2 + methanesulfonate => H2O + FMN + Formaldehyde + H+ + Sulfite | cytosol | 1.14.14.34 | AC731_RS02555 and AC731_RS02620 | -